Cardiolipin Biosynthesis CL(8:0/14:0/i-16:0/i-20:0) (SMP0674751)

Organism: Rattus norvegicus
Category: Metabolite Pathway / Metabolic
Propagated by homology from SMP0230431

Description
Cardiolipin (CL) is an important component of the inner mitochondrial membrane where it constitutes about 20% of the total lipid composition. It is essential for the optimal function of numerous enzymes that are involved in mitochondrial energy metabolism (Wikipedia). Cardiolipin biosynthesis occurs mainly in the mitochondria, but there also exists an alternative synthesis route for CDP-diacylglycerol that takes place in the endoplasmic reticulum. This second route may supplement this pathway. All membrane-localized enzymes are coloured dark green in the image. First, dihydroxyacetone phosphate (or glycerone phosphate) from glycolysis is used by the cytosolic enzyme glycerol-3-phosphate dehydrogenase [NAD(+)] to synthesize sn-glycerol 3-phosphate. Second, the mitochondrial outer membrane enzyme glycerol-3-phosphate acyltransferase esterifies an acyl-group to the sn-1 position of sn-glycerol 3-phosphate to form 1-acyl-sn-glycerol 3-phosphate (lysophosphatidic acid or LPA). Third, the enzyme 1-acyl-sn-glycerol-3-phosphate acyltransferase converts LPA into phosphatidic acid (PA or 1,2-diacyl-sn-glycerol 3-phosphate) by esterifying an acyl-group to the sn-2 position of the glycerol backbone. PA is then transferred to the inner mitochondrial membrane to continue cardiolipin synthesis. Fourth, magnesium-dependent phosphatidate cytidylyltransferase catalyzes the conversion of PA into CDP-diacylglycerol. Fifth, CDP-diacylglycerol--glycerol-3-phosphate 3-phosphatidyltransferase synthesizes phosphatidylglycerophosphate (PGP). Sixth, phosphatidylglycerophosphatase and protein-tyrosine phosphatase dephosphorylates PGP to form phosphatidylglycerol (PG). Last, cardiolipin synthase catalyzes the synthesis of cardiolipin by transferring a phosphatidyl group from a second CDP-diacylglycerol to PG. It requires a divalent metal cation cofactor.

References
PMID 15057822, PMID 22673903, PMID 15489334, PMID 15632090